SRR9220216.asm1 (Gibbons-Lab/2021_microbiome_course_data): PHAs Metabolism
Organism: an organism or community that the file does not name
73 reactions and 3 genes.
The model file names no subsystems; reactions are grouped by the subsystem or pathway that their identifiers have in BiGG, VMH, KEGG or MetaCyc, so a group may be only a fragment of its pathway.

reaction | equation | compartment | EC | gene rule | PMID
3HAACOAT80: 3 Hydroxyacyl ACPCoA Transacylase | (R)-3-Hydroxyoctanoyl-[acyl-carrier protein] + Coenzyme A <=> Acyl carrier protein + (R)-Hydroxyoctanoyl-CoA | cytosol | - | - | -
RHACOAE80: R hydroxy acyl CoA thioesterase  C80 | (R)-Hydroxyoctanoyl-CoA + H2O => 3 hydroxyoctanoic acid + Coenzyme A + H+ | cytosol | - | k141_254_9 | -
ACSPHAC80: R 3 Hydroxyacid Acyl CoA Synthetase  C80 | 3 hydroxyoctanoic acid + ATP + Coenzyme A => (R)-Hydroxyoctanoyl-CoA + AMP + Diphosphate | cytosol | - | k141_119_112 | -
RHACOAR80: 3R  3 Hydroxyacyl CoANADP oxidoreductase | 3-Oxooctanoyl-CoA + H+ + Nicotinamide adenine dinucleotide phosphate - reduced <=> (R)-Hydroxyoctanoyl-CoA + Nicotinamide adenine dinucleotide phosphate | cytosol | 1.1.1.36 | k141_230_51 | -
ACSPHAC40: R 3 Hydroxyacid Acyl CoA Synthetase  C40 | ATP + (R)-3-Hydroxybutanoate + Coenzyme A => (R)-3-Hydroxybutyryl-CoA + AMP + Diphosphate | cytosol | - | k141_119_112 | -
HATBH: 3 Hydroxy 4 Acetylthiobutanoyl CoA Hydrolase | 3 Hydroxy 4 acetylthiobutanyl CoA + H2O => 3 Hydroxy 4 acetylthiobutanoic acid + Coenzyme A + H+ | cytosol | - | k141_254_9 | -
RHACOAR100: 3R  3 Hydroxyacyl CoANADP oxidoreductase | 3-Oxodecanoyl-CoA + H+ + Nicotinamide adenine dinucleotide phosphate - reduced <=> (R)-Hydroxydecanoyl-CoA + Nicotinamide adenine dinucleotide phosphate | cytosol | 1.1.1.36 | k141_230_51 | -
RHACOAE100: R hydroxy acyl CoA thioesterase  C100 | (R)-Hydroxydecanoyl-CoA + H2O => 3 hydroxydecanoic acid + Coenzyme A + H+ | cytosol | - | k141_254_9 | -
ACSPHAC100: R 3 Hydroxyacid Acyl CoA Synthetase  C100 | 3 hydroxydecanoic acid + ATP + Coenzyme A => (R)-Hydroxydecanoyl-CoA + AMP + Diphosphate | cytosol | - | k141_119_112 | -
RHACOAR101: 3R  3 Hydroxyacyl CoANADP oxidoreductase | 3 oxo 4Z decenoyl CoA + H+ + Nicotinamide adenine dinucleotide phosphate - reduced <=> 3 Hydroxy 4Z decenoyl CoA + Nicotinamide adenine dinucleotide phosphate | cytosol | - | k141_230_51 | -
RECOAH26: 3 hydroxyacyl Coa dehydratase   R  3 hydroxy  4Z  decenyl CoA | 3 Hydroxy 4Z decenoyl CoA <=> 2 trans 4 cis decadienoyl CoA + H2O | cytosol | - | - | -
RHACOAEP101: R hydroxy phenyl acyl CoA thioesterase  C101 | 3 Hydroxy 4Z decenoyl CoA + H2O => 3 Hydroxy 4Z decenic acid + Coenzyme A + H+ | cytosol | - | k141_254_9 | -
ACSPHAC101: R 3 Hydroxyacid Acyl CoA Synthetase  C101 | 3 Hydroxy 4Z decenic acid + ATP + Coenzyme A => 3 Hydroxy 4Z decenoyl CoA + AMP + Diphosphate | cytosol | - | k141_119_112 | -
RHACOAR120: R  Hydroxyacyl CoANADP oxidoreductase | 3-Oxododecanoyl-CoA + H+ + Nicotinamide adenine dinucleotide phosphate - reduced <=> (R)-3-Hydroxydodecanoyl-CoA + Nicotinamide adenine dinucleotide phosphate | cytosol | - | k141_230_51 | -
RHACOAE120: R hydroxy acyl CoA thioesterase  C120 | (R)-3-Hydroxydodecanoyl-CoA + H2O => 3 Hydroxydodecanoic acid + Coenzyme A + H+ | cytosol | - | k141_254_9 | -
ACSPHAC120: R 3 Hydroxyacid Acyl CoA Synthetase  C120 | 3 Hydroxydodecanoic acid + ATP + Coenzyme A => (R)-3-Hydroxydodecanoyl-CoA + AMP + Diphosphate | cytosol | - | k141_119_112 | -
RHACOAR121d5: R  Hydroxyacyl CoANADP oxidoreductase | 3 oxo 5Z dodedecenyl CoA + H+ + Nicotinamide adenine dinucleotide phosphate - reduced <=> (R)-Hydroxydodecanoyl-5-en-CoA + Nicotinamide adenine dinucleotide phosphate | cytosol | - | k141_230_51 | -
RHACOAE121: R hydroxy acyl CoA thioesterase  C121 | (R)-Hydroxydodecanoyl-5-en-CoA + H2O => 3 Hydroxydodecanoic 5 en acid + Coenzyme A + H+ | cytosol | - | k141_254_9 | -
ACSPHAC121: R 3 Hydroxyacid Acyl CoA Synthetase  C121 | 3 Hydroxydodecanoic 5 en acid + ATP + Coenzyme A => (R)-Hydroxydodecanoyl-5-en-CoA + AMP + Diphosphate | cytosol | - | k141_119_112 | -
RHACOAR121d6: R  Hydroxyacyl CoANADP oxidoreductase | 3 oxo 6Z dodedecenyl CoA + H+ + Nicotinamide adenine dinucleotide phosphate - reduced <=> 3 hydroxy 6Z dodedecenyl CoA + Nicotinamide adenine dinucleotide phosphate | cytosol | - | k141_230_51 | -
RHACOAE121d6: R hydroxy acyl CoA thioesterase  C121d6 | 3 hydroxy 6Z dodedecenyl CoA + H2O => 3 Hydroxydodecanoic 6 en acid + Coenzyme A + H+ | cytosol | - | k141_254_9 | -
ACSPHAC121d6: R 3 Hydroxyacid Acyl CoA Synthetase  C121d6 | 3 Hydroxydodecanoic 6 en acid + ATP + Coenzyme A => 3 hydroxy 6Z dodedecenyl CoA + AMP + Diphosphate | cytosol | - | k141_119_112 | -
RHACOAR140: 3R  3 Hydroxyacyl CoANADP oxidoreductase | 3-Oxotetradecanoyl-CoA + H+ + Nicotinamide adenine dinucleotide phosphate - reduced <=> (R)-3-hydroxytetradecanoyl-coa + Nicotinamide adenine dinucleotide phosphate | cytosol | 1.1.1.36 | k141_230_51 | -
RHACOAE140: R hydroxy acyl CoA thioesterase  C140 | (R)-3-hydroxytetradecanoyl-coa + H2O => 3 Hydroxytetradecanoic acid + Coenzyme A + H+ | cytosol | - | k141_254_9 | -
ACSPHAC140: R 3 Hydroxyacid Acyl CoA Synthetase  C140 | 3 Hydroxytetradecanoic acid + ATP + Coenzyme A => (R)-3-hydroxytetradecanoyl-coa + AMP + Diphosphate | cytosol | - | k141_119_112 | -
RHACOAR141d5: R  Hydroxyacyl CoANADP oxidoreductase | 3 oxo 5Z tetradecenyl CoA + H+ + Nicotinamide adenine dinucleotide phosphate - reduced <=> 3 hydroxy 5Z tetradecenyl CoA + Nicotinamide adenine dinucleotide phosphate | cytosol | - | k141_230_51 | -
RHACOAE141d5: R hydroxy acyl CoA thioesterase  C141 | 3 hydroxy 5Z tetradecenyl CoA + H2O => 3 hydroxy 5Z tetradecenic acid + Coenzyme A + H+ | cytosol | - | k141_254_9 | -
ACSPHAC141d5: R 3 Hydroxyacid Acyl CoA Synthetase  C141 | 3 hydroxy 5Z tetradecenic acid + ATP + Coenzyme A => 3 hydroxy 5Z tetradecenyl CoA + AMP + Diphosphate | cytosol | - | k141_119_112 | -
RHACOAR141d7: R  Hydroxyacyl CoANADP oxidoreductase | 3 oxo 7Z tetradecenyl CoA + H+ + Nicotinamide adenine dinucleotide phosphate - reduced <=> (R)-3-hydroxy-cis-myristol-7-eoyl-CoA + Nicotinamide adenine dinucleotide phosphate | cytosol | - | k141_230_51 | -
RHACOAE141: R hydroxy acyl CoA thioesterase  C141 | (R)-3-hydroxy-cis-myristol-7-eoyl-CoA + H2O => 3 hydroxy cis myristol 7 en + Coenzyme A + H+ | cytosol | - | k141_254_9 | -
ACSPHAC141: R 3 Hydroxyacid Acyl CoA Synthetase  C141 | 3 hydroxy cis myristol 7 en + ATP + Coenzyme A => (R)-3-hydroxy-cis-myristol-7-eoyl-CoA + AMP + Diphosphate | cytosol | - | k141_119_112 | -
RHACOAR142: R  Hydroxyacyl CoANADP oxidoreductase | 3 oxo 5Z 8Z tetradec dienyl CoA + H+ + Nicotinamide adenine dinucleotide phosphate - reduced <=> 3 hydroxy 5Z 8Z tetradecedienyl CoA + Nicotinamide adenine dinucleotide phosphate | cytosol | - | k141_230_51 | -
RHACOAE142: R hydroxy acyl CoA thioesterase  C142 | 3 hydroxy 5Z 8Z tetradecedienyl CoA + H2O => 3 hydroxy 5Z 8Z tetradecedienic acid + Coenzyme A + H+ | cytosol | - | k141_254_9 | -
ACSPHAC142: R 3 Hydroxyacid Acyl CoA Synthetase  C142 | 3 hydroxy 5Z 8Z tetradecedienic acid + ATP + Coenzyme A => 3 hydroxy 5Z 8Z tetradecedienyl CoA + AMP + Diphosphate | cytosol | - | k141_119_112 | -
RHACOAR60: 3R  3 Hydroxyacyl CoANADP oxidoreductase | 3-Oxohexanoyl-CoA + H+ + Nicotinamide adenine dinucleotide phosphate - reduced <=> (R)-Hydroxyhexanoyl-CoA + Nicotinamide adenine dinucleotide phosphate | cytosol | 1.1.1.36 | k141_230_51 | -
RHACOAE60: R hydroxy acyl CoA thioesterase  C60 | (R)-Hydroxyhexanoyl-CoA + H2O => 3 hydroxyhexanoic acid + Coenzyme A + H+ | cytosol | - | k141_254_9 | -
ACSPHAC60: R 3 Hydroxyacid Acyl CoA Synthetase  C60 | 3 hydroxyhexanoic acid + ATP + Coenzyme A => (R)-Hydroxyhexanoyl-CoA + AMP + Diphosphate | cytosol | - | k141_119_112 | -
RHACOAR70: 3R  3 Hydroxyacyl CoANADP oxidoreductase | 3 oxoheptanoyl CoA + H+ + Nicotinamide adenine dinucleotide phosphate - reduced <=> 3 Hydroxyheptanoyl CoA + Nicotinamide adenine dinucleotide phosphate | cytosol | - | k141_230_51 | -
RHACOAE70: R hydroxy acyl CoA thioesterase  C70 | 3 Hydroxyheptanoyl CoA + H2O => 3 hydroxyheptanoic acid + Coenzyme A + H+ | cytosol | - | k141_254_9 | -
ACSPHAC70: R 3 Hydroxyacid Acyl CoA Synthetase  C70 | 3 hydroxyheptanoic acid + ATP + Coenzyme A => 3 Hydroxyheptanoyl CoA + AMP + Diphosphate | cytosol | - | k141_119_112 | -
RHACOAR90: 3R  3 Hydroxyacyl CoANADP oxidoreductase | 3 Oxononanoyl CoA + H+ + Nicotinamide adenine dinucleotide phosphate - reduced <=> 3 Hydroxynonanoyl CoA + Nicotinamide adenine dinucleotide phosphate | cytosol | - | k141_230_51 | -
RHACOAE90: R hydroxy acyl CoA thioesterase  C90 | 3 Hydroxynonanoyl CoA + H2O => 3 hydroxynonanoic acid + Coenzyme A + H+ | cytosol | - | k141_254_9 | -
ACSPHAC90: R 3 Hydroxyacid Acyl CoA Synthetase  C90 | 3 hydroxynonanoic acid + ATP + Coenzyme A => 3 Hydroxynonanoyl CoA + AMP + Diphosphate | cytosol | - | k141_119_112 | -
RHACOARP100: R  Hydroxyacyl CoANADP oxidoreductase | 3 Oxophenyldecanoyl CoA + H+ + Nicotinamide adenine dinucleotide phosphate - reduced <=> 3 Hydroxyphenyldecanoyl CoA + Nicotinamide adenine dinucleotide phosphate | cytosol | - | k141_230_51 | -
RHACOAEP100: R hydroxy phenyl acyl CoA thioesterase  Phenyl C100 | 3 Hydroxyphenyldecanoyl CoA + H2O => 3 Hydroxy 10 phenyldecanoic acid + Coenzyme A + H+ | cytosol | - | k141_254_9 | -
ACSPHACP100: R 3 Hydroxyacid Acyl CoA Synthetase  Phenyl C100 | 3 Hydroxy 10 phenyldecanoic acid + ATP + Coenzyme A => 3 Hydroxyphenyldecanoyl CoA + AMP + Diphosphate | cytosol | - | k141_119_112 | -
RHACOARP40: R  Hydroxyacyl CoANADP oxidoreductase | 3 Oxophenylbutanoyl CoA + H+ + Nicotinamide adenine dinucleotide phosphate - reduced <=> 3 Hydroxyphenylbutanoyl CoA + Nicotinamide adenine dinucleotide phosphate | cytosol | - | k141_230_51 | -
RHACOAEP40: R hydroxy phenyl acyl CoA thioesterase  Phenyl C40 | 3 Hydroxyphenylbutanoyl CoA + H2O => 3 Hydroxyphenylbutanoic acid + Coenzyme A + H+ | cytosol | - | k141_254_9 | -
ACSPHACP40: R 3 Hydroxyacid Acyl CoA Synthetase  Phenyl C40 | 3 Hydroxyphenylbutanoic acid + ATP + Coenzyme A => 3 Hydroxyphenylbutanoyl CoA + AMP + Diphosphate | cytosol | - | k141_119_112 | -
RHACOARP50: R  Hydroxyacyl CoANADP oxidoreductase | 3 Oxophenylpentanoyl CoA + H+ + Nicotinamide adenine dinucleotide phosphate - reduced <=> 3 Hydroxyphenylpentanoyl CoA + Nicotinamide adenine dinucleotide phosphate | cytosol | - | k141_230_51 | -
RHACOAEP50: R hydroxy phenyl acyl CoA thioesterase  Phenyl C50 | 3 Hydroxyphenylpentanoyl CoA + H2O => 3 Hydroxy 5 phenylpentanoic acic + Coenzyme A + H+ | cytosol | - | k141_254_9 | -
ACSPHACP50: R 3 Hydroxyacid Acyl CoA Synthetase  Phenyl C50 | 3 Hydroxy 5 phenylpentanoic acic + ATP + Coenzyme A => 3 Hydroxyphenylpentanoyl CoA + AMP + Diphosphate | cytosol | - | k141_119_112 | -
RHACOARP60: R  Hydroxyacyl CoANADP oxidoreductase | 3 Oxophenylhexanoyl CoA + H+ + Nicotinamide adenine dinucleotide phosphate - reduced <=> 3 Hydroxyphenylhexanoyl CoA + Nicotinamide adenine dinucleotide phosphate | cytosol | - | k141_230_51 | -
RHACOAEP60: R hydroxy phenyl acyl CoA thioesterase  Phenyl C60 | 3 Hydroxyphenylhexanoyl CoA + H2O => 3 Hydroxy 6 phenylhexanoic acid + Coenzyme A + H+ | cytosol | - | k141_254_9 | -
ACSPHACP60: R 3 Hydroxyacid Acyl CoA Synthetase  Phenyl C60 | 3 Hydroxy 6 phenylhexanoic acid + ATP + Coenzyme A => 3 Hydroxyphenylhexanoyl CoA + AMP + Diphosphate | cytosol | - | k141_119_112 | -
RHACOARP70: R  Hydroxyacyl CoANADP oxidoreductase | 3 Oxophenylheptanoyl CoA + H+ + Nicotinamide adenine dinucleotide phosphate - reduced <=> 3 Hydroxyphenylheptanoyl CoA + Nicotinamide adenine dinucleotide phosphate | cytosol | - | k141_230_51 | -
RHACOAEP70: R hydroxy phenyl acyl CoA thioesterase  Phenyl C70 | 3 Hydroxyphenylheptanoyl CoA + H2O => 3 Hydroxy 7 phenylheptanoic acid + Coenzyme A + H+ | cytosol | - | k141_254_9 | -
ACSPHACP70: R 3 Hydroxyacid Acyl CoA Synthetase  Phenyl C70 | 3 Hydroxy 7 phenylheptanoic acid + ATP + Coenzyme A => 3 Hydroxyphenylheptanoyl CoA + AMP + Diphosphate | cytosol | - | k141_119_112 | -
RHACOARP80: R  Hydroxyacyl CoANADP oxidoreductase | 3 Oxophenyloctanoyl CoA + H+ + Nicotinamide adenine dinucleotide phosphate - reduced <=> 3 Hydroxyphenyloctanoyl CoA + Nicotinamide adenine dinucleotide phosphate | cytosol | - | k141_230_51 | -
RHACOAEP80: R hydroxy phenyl acyl CoA thioesterase  Phenyl C80 | 3 Hydroxyphenyloctanoyl CoA + H2O => 3 Hydroxy 8 phenyloctanoic acid + Coenzyme A + H+ | cytosol | - | k141_254_9 | -
ACSPHACP80: R 3 Hydroxyacid Acyl CoA Synthetase  Phenyl C80 | 3 Hydroxy 8 phenyloctanoic acid + ATP + Coenzyme A => 3 Hydroxyphenyloctanoyl CoA + AMP + Diphosphate | cytosol | - | k141_119_112 | -
RHACOARP90: R  Hydroxyacyl CoANADP oxidoreductase | 3 Oxophenylnonanoyl CoA + H+ + Nicotinamide adenine dinucleotide phosphate - reduced <=> 3 Hydroxyphenylnonanoyl CoA + Nicotinamide adenine dinucleotide phosphate | cytosol | - | k141_230_51 | -
RHACOAEP90: R hydroxy phenyl acyl CoA thioesterase  Phenyl C90 | 3 Hydroxyphenylnonanoyl CoA + H2O => 3 Hydroxy 9 phenylnonanoic acid + Coenzyme A + H+ | cytosol | - | k141_254_9 | -
ACSPHACP90: R 3 Hydroxyacid Acyl CoA Synthetase  Phenyl C90 | 3 Hydroxy 9 phenylnonanoic acid + ATP + Coenzyme A => 3 Hydroxyphenylnonanoyl CoA + AMP + Diphosphate | cytosol | - | k141_119_112 | -
RHACOART60: R  Hydroxyacyl CoANADP oxidoreductase | 3 Oxo 6 acetylthiohexanoyl CoA + H+ + Nicotinamide adenine dinucleotide phosphate - reduced <=> 3 Hydroxy 6 acetylthiohexanoyl CoA + Nicotinamide adenine dinucleotide phosphate | cytosol | - | k141_230_51 | -
RHACOAET60: R hydroxy acetylthio acyl CoA thioesterase  Acetylthio C60 | 3 Hydroxy 6 acetylthiohexanoyl CoA + H2O => 3 Hydroxy 6acetylthiohexanoic acid + Coenzyme A + H+ | cytosol | - | k141_254_9 | -
ACSPHACT60: R 3 Hydroxyacid Acyl CoA Synthetase  Acetylthio C60 | 3 Hydroxy 6acetylthiohexanoic acid + ATP + Coenzyme A => 3 Hydroxy 6 acetylthiohexanoyl CoA + AMP + Diphosphate | cytosol | - | k141_119_112 | -
ACSPHAC160: R 3 Hydroxyacid Acyl CoA Synthetase  C160 | 3 Hydroxyhexadecanoic acid + ATP + Coenzyme A => 3 Hydroxyhexadecanoyl CoA + AMP + Diphosphate | cytosol | - | k141_119_112 | -
RHACOAE160: R hydroxy acyl CoA thioesterase  C160 | 3 Hydroxyhexadecanoyl CoA + H2O => 3 Hydroxyhexadecanoic acid + Coenzyme A + H+ | cytosol | - | k141_254_9 | -
ACSPHAC50: R 3 Hydroxyacid Acyl CoA Synthetase  C50 | 3 Hydroxypentanoic acid + ATP + Coenzyme A => 3 Hydroxpypentoyl CoA + AMP + Diphosphate | cytosol | - | k141_119_112 | -
RHACOAE50: R hydroxy acyl CoA thioesterase  C50 | 3 Hydroxpypentoyl CoA + H2O => 3 Hydroxypentanoic acid + Coenzyme A + H+ | cytosol | - | k141_254_9 | -
ACSPHACT40: R 3 Hydroxyacid Acyl CoA Synthetase  Acetylthio C40 | 3 Hydroxy 4 acetylthiobutanoic acid + ATP + Coenzyme A => 3 Hydroxy 4 acetylthiobutanyl CoA + AMP + Diphosphate | cytosol | - | k141_119_112 | -
RHACOAET40: R hydroxy acetylthio acyl CoA thioesterase  Acetylthio C40 | 3 Hydroxy 4 acetylthiobutanyl CoA + H2O => 3 Hydroxy 4 acetylthiobutanoic acid + Coenzyme A + H+ | cytosol | - | k141_254_9 | -

Genes: k141_119_112, k141_254_9, k141_230_51